One subsystem of blankName (saracardoso/Metabolic_Models), a genome-scale metabolic model of Homo sapiens: 4034 reactions and 586 genes (part 16 of 20).

3104. Transport of PheAsp, Extracellular
   H+ [extracellular] + Phenylalanyl-Aspartate [extracellular] → H+ [cytosol] + Phenylalanyl-Aspartate [cytosol]
   Genes: SLC15A1 or SLC15A2 Closed in the default model.

3105. Transport of PheGlnPhe, Extracellular
   H+ [extracellular] + Phenylalanyl-Glutaminyl-Phenylalanine [extracellular] → H+ [cytosol] + Phenylalanyl-Glutaminyl-Phenylalanine [cytosol]
   Genes: SLC15A1 or SLC15A2 Closed in the default model.

3106. Transport of PheLeu, Extracellular
   H+ [extracellular] + Phenylalanyl-Leucine [extracellular] → H+ [cytosol] + Phenylalanyl-Leucine [cytosol]
   Genes: SLC15A1 or SLC15A2 Closed in the default model.

3107. Transport of PheLeuAsp, Extracellular
   H+ [extracellular] + Phenylalanyl-Leucyl-Aspartate [extracellular] → H+ [cytosol] + Phenylalanyl-Leucyl-Aspartate [cytosol]
   Genes: SLC15A1 or SLC15A2 Closed in the default model.

3108. Transport of PheLeuHis, Extracellular
   H+ [extracellular] + Phenylalanyl-Leucyl-Histidine [extracellular] → H+ [cytosol] + Phenylalanyl-Leucyl-Histidine [cytosol]
   Genes: SLC15A1 or SLC15A2 Closed in the default model.

3109. Transport of PheLysAla, Extracellular
   H+ [extracellular] + Phenylalanyl-Lysyl-Alanine [extracellular] → H+ [cytosol] + Phenylalanyl-Lysyl-Alanine [cytosol]
   Genes: SLC15A1 or SLC15A2 Closed in the default model.

3110. Transport of PheLysPro, Extracellular
   H+ [extracellular] + Phenylalanyl-Lysyl-Proline [extracellular] → H+ [cytosol] + Phenylalanyl-Lysyl-Proline [cytosol]
   Genes: SLC15A1 or SLC15A2 Closed in the default model.

3111. Transport of PhePhe, Extracellular
   H+ [extracellular] + Phenylalanyl-Phenylalanine [extracellular] → H+ [cytosol] + Phenylalanyl-Phenylalanine [cytosol]
   Genes: SLC15A1 or SLC15A2 Closed in the default model.

3112. Transport of PhePheAsn, Extracellular
   H+ [extracellular] + Phenylalanyl-Phenylalaninyl-Asparagine [extracellular] → H+ [cytosol] + Phenylalanyl-Phenylalaninyl-Asparagine [cytosol]
   Genes: SLC15A1 or SLC15A2 Closed in the default model.

3113. Transport of PhePheThr, Extracellular
   H+ [extracellular] + Phenylalanyl-Phenylalaninyl-Threonine [extracellular] → H+ [cytosol] + Phenylalanyl-Phenylalaninyl-Threonine [cytosol]
   Genes: SLC15A1 or SLC15A2 Closed in the default model.

3114. Transport of PheProArg, Extracellular
   H+ [extracellular] + Phenylalanyl-Prolyl-Arginine [extracellular] → H+ [cytosol] + Phenylalanyl-Prolyl-Arginine [cytosol]
   Genes: SLC15A1 or SLC15A2 Closed in the default model.

3115. Transport of PheSerTrp, Extracellular
   H+ [extracellular] + Phenylalanyl-Seryl-Tryptophan [extracellular] → H+ [cytosol] + Phenylalanyl-Seryl-Tryptophan [cytosol]
   Genes: SLC15A1 or SLC15A2 Closed in the default model.

3116. Transport of PheThrLys, Extracellular
   H+ [extracellular] + Phenylalanyl-Threonyl-Lysine [extracellular] → H+ [cytosol] + Phenylalanyl-Threonyl-Lysine [cytosol]
   Genes: SLC15A1 or SLC15A2 Closed in the default model.

3117. Transport of PheTrpLeu, Extracellular
   H+ [extracellular] + Phenylalanyl-Tryptophanyl-Leucine [extracellular] → H+ [cytosol] + Phenylalanyl-Tryptophanyl-Leucine [cytosol]
   Genes: SLC15A1 or SLC15A2 Closed in the default model.

3118. Transport of Phetyr, Extracellular
   H+ [extracellular] + Phenylalanyl-Tyrosine [extracellular] → H+ [cytosol] + Phenylalanyl-Tyrosine [cytosol]
   Genes: SLC15A1 or SLC15A2 Closed in the default model.

3119. Transport of PhetyrGln, Extracellular
   H+ [extracellular] + Phenylalanyl-Tyrosinyl-Glutamine [extracellular] → H+ [cytosol] + Phenylalanyl-Tyrosinyl-Glutamine [cytosol]
   Genes: SLC15A1 or SLC15A2 Closed in the default model.

3120. Transport of PhetyrLys, Extracellular
   H+ [extracellular] + Phenylalanyl-Tyrosinyl-Lysine [extracellular] → H+ [cytosol] + Phenylalanyl-Tyrosinyl-Lysine [cytosol]
   Genes: SLC15A1 or SLC15A2 Closed in the default model.

3121. Transport of ProArgAsp, Extracellular
   H+ [extracellular] + Prolyl-Arginyl-Aspartate [extracellular] → H+ [cytosol] + Prolyl-Arginyl-Aspartate [cytosol]
   Genes: SLC15A1 or SLC15A2 Closed in the default model.

3122. Transport of ProArgCys, Extracellular
   H+ [extracellular] + Prolyl-Arginyl-Cysteine [extracellular] → H+ [cytosol] + Prolyl-Arginyl-Cysteine [cytosol]
   Genes: SLC15A1 or SLC15A2 Closed in the default model.

3123. Transport of ProAsnCys, Extracellular
   H+ [extracellular] + Prolyl-Asparaginyl-Cysteine [extracellular] → H+ [cytosol] + Prolyl-Asparaginyl-Cysteine [cytosol]
   Genes: SLC15A1 or SLC15A2 Closed in the default model.

3124. Transport of ProCys, Extracellular
   H+ [extracellular] + Prolyl-Cysteine [extracellular] → H+ [cytosol] + Prolyl-Cysteine [cytosol]
   Genes: SLC15A1 or SLC15A2 Closed in the default model.

3125. Transport of ProGlnPro, Extracellular
   H+ [extracellular] + Prolyl-Glutaminyl-Proline [extracellular] → H+ [cytosol] + Prolyl-Glutaminyl-Proline [cytosol]
   Genes: SLC15A1 or SLC15A2 Closed in the default model.

3126. Transport of ProGluLys, Extracellular
   H+ [extracellular] + Prolyl-Glutamatsyl-Lysine [extracellular] → H+ [cytosol] + Prolyl-Glutamatsyl-Lysine [cytosol]
   Genes: SLC15A1 or SLC15A2 Closed in the default model.

3127. Transport of ProHis, Extracellular
   H+ [extracellular] + Prolyl-Histidine [extracellular] → H+ [cytosol] + Prolyl-Histidine [cytosol]
   Genes: SLC15A1 or SLC15A2 Closed in the default model.

3128. Transport of ProHistyr, Extracellular
   H+ [extracellular] + Prolyl-Histidyl-Tyrosine [extracellular] → H+ [cytosol] + Prolyl-Histidyl-Tyrosine [cytosol]
   Genes: SLC15A1 or SLC15A2 Closed in the default model.

3129. Transport of ProLeuArg, Extracellular
   H+ [extracellular] + Prolyl-Leucyl-Arginine [extracellular] → H+ [cytosol] + Prolyl-Leucyl-Arginine [cytosol]
   Genes: SLC15A1 or SLC15A2 Closed in the default model.

3130. Transport of ProLysPro, Extracellular
   H+ [extracellular] + Prolyl-Lysyl-Proline [extracellular] → H+ [cytosol] + Prolyl-Lysyl-Proline [cytosol]
   Genes: SLC15A1 or SLC15A2 Closed in the default model.

3131. Transport of ProPhe, Extracellular
   H+ [extracellular] + Prolyl-Phenylalanine [extracellular] → H+ [cytosol] + Prolyl-Phenylalanine [cytosol]
   Genes: SLC15A1 or SLC15A2 Closed in the default model.

3132. Transport of ProProArg, Extracellular
   H+ [extracellular] + Prolyl-Prolyl-Arginine [extracellular] → H+ [cytosol] + Prolyl-Prolyl-Arginine [cytosol]
   Genes: SLC15A1 or SLC15A2 Closed in the default model.

3133. Transport of ProProPro, Extracellular
   H+ [extracellular] + Prolyl-Prolyl-Proline [extracellular] → H+ [cytosol] + Prolyl-Prolyl-Proline [cytosol]
   Genes: SLC15A1 or SLC15A2 Closed in the default model.

3134. Transport of ProTrpLys, Extracellular
   H+ [extracellular] + Prolyl-Tryptophanyl-Lysine [extracellular] → H+ [cytosol] + Prolyl-Tryptophanyl-Lysine [cytosol]
   Genes: SLC15A1 or SLC15A2 Closed in the default model.

3135. Transport of ProTrpThr, Extracellular
   H+ [extracellular] + Prolyl-Tryptophanyl-Threonine [extracellular] → H+ [cytosol] + Prolyl-Tryptophanyl-Threonine [cytosol]
   Genes: SLC15A1 or SLC15A2 Closed in the default model.

3136. Transport of ProValGln, Extracellular
   H+ [extracellular] + Prolyl-Valyl-Glutamine [extracellular] → H+ [cytosol] + Prolyl-Valyl-Glutamine [cytosol]
   Genes: SLC15A1 or SLC15A2 Closed in the default model.

3137. Transport of SerArgAla, Extracellular
   H+ [extracellular] + Seryl-Arginyl-Alanine [extracellular] → H+ [cytosol] + Seryl-Arginyl-Alanine [cytosol]
   Genes: SLC15A1 or SLC15A2 Closed in the default model.

3138. Transport of SerArgTrp, Extracellular
   H+ [extracellular] + Seryl-Arginyl-Tryptophan [extracellular] → H+ [cytosol] + Seryl-Arginyl-Tryptophan [cytosol]
   Genes: SLC15A1 or SLC15A2 Closed in the default model.

3139. Transport of SerCysArg, Extracellular
   H+ [extracellular] + Seryl-Cysteinyl-Arginine [extracellular] → H+ [cytosol] + Seryl-Cysteinyl-Arginine [cytosol]
   Genes: SLC15A1 or SLC15A2 Closed in the default model.

3140. Transport of SerGlyGlu, Extracellular
   H+ [extracellular] + Seryl-Glycyl-Glutamate [extracellular] → H+ [cytosol] + Seryl-Glycyl-Glutamate [cytosol]
   Genes: SLC15A1 or SLC15A2 Closed in the default model.

3141. Transport of SerLysHis, Extracellular
   H+ [extracellular] + Seryl-Lysyl-Histidine [extracellular] → H+ [cytosol] + Seryl-Lysyl-Histidine [cytosol]
   Genes: SLC15A1 or SLC15A2 Closed in the default model.

3142. Transport of SerPheLys, Extracellular
   H+ [extracellular] + Seryl-Phenylalanyl-Lysine [extracellular] → H+ [cytosol] + Seryl-Phenylalanyl-Lysine [cytosol]
   Genes: SLC15A1 or SLC15A2 Closed in the default model.

3143. Transport of SerTrpHis, Extracellular
   H+ [extracellular] + Seryl-Tryptophanyl-Histidine [extracellular] → H+ [cytosol] + Seryl-Tryptophanyl-Histidine [cytosol]
   Genes: SLC15A1 or SLC15A2 Closed in the default model.

3144. Transport of ThrArgtyr, Extracellular
   H+ [extracellular] + Threonyl-Arginyl-Tyrosine [extracellular] → H+ [cytosol] + Threonyl-Arginyl-Tyrosine [cytosol]
   Genes: SLC15A1 or SLC15A2 Closed in the default model.

3145. Transport of ThrAsntyr, Extracellular
   H+ [extracellular] + Threonyl-Asparaginyl-Tyrosine [extracellular] → H+ [cytosol] + Threonyl-Asparaginyl-Tyrosine [cytosol]
   Genes: SLC15A1 or SLC15A2 Closed in the default model.

3146. Transport of ThrGlnGlu, Extracellular
   H+ [extracellular] + Threonyl-Glutaminyl-Glutamate [extracellular] → H+ [cytosol] + Threonyl-Glutaminyl-Glutamate [cytosol]
   Genes: SLC15A1 or SLC15A2 Closed in the default model.

3147. Transport of ThrGlntyr, Extracellular
   H+ [extracellular] + Threonyl-Glutaminyl-Tyrosine [extracellular] → H+ [cytosol] + Threonyl-Glutaminyl-Tyrosine [cytosol]
   Genes: SLC15A1 or SLC15A2 Closed in the default model.

3148. Transport of ThrHisHis, Extracellular
   H+ [extracellular] + Threonyl-Histidinyl-Histidine [extracellular] → H+ [cytosol] + Threonyl-Histidinyl-Histidine [cytosol]
   Genes: SLC15A1 or SLC15A2 Closed in the default model.

3149. Transport of ThrIleArg, Extracellular
   H+ [extracellular] + Threonyl-Isoleucyl-Arginine [extracellular] → H+ [cytosol] + Threonyl-Isoleucyl-Arginine [cytosol]
   Genes: SLC15A1 or SLC15A2 Closed in the default model.

3150. Transport of ThrMetArg, Extracellular
   H+ [extracellular] + Threonyl-Methionyl-Arginine [extracellular] → H+ [cytosol] + Threonyl-Methionyl-Arginine [cytosol]
   Genes: SLC15A1 or SLC15A2 Closed in the default model.

3151. Transport of ThrPheArg, Extracellular
   H+ [extracellular] + Threonyl-Phenylalanyl-Arginine [extracellular] → H+ [cytosol] + Threonyl-Phenylalanyl-Arginine [cytosol]
   Genes: SLC15A1 or SLC15A2 Closed in the default model.

3152. Transport of ThrSerArg, Extracellular
   H+ [extracellular] + Threonyl-Seryl-Arginine [extracellular] → H+ [cytosol] + Threonyl-Seryl-Arginine [cytosol]
   Genes: SLC15A1 or SLC15A2 Closed in the default model.

3153. Transport of ThrThrArg, Extracellular
   H+ [extracellular] + Threonyl-Threonyl-Arginine [extracellular] → H+ [cytosol] + Threonyl-Threonyl-Arginine [cytosol]
   Genes: SLC15A1 or SLC15A2 Closed in the default model.

3154. Transport of ThrtyrMet, Extracellular
   H+ [extracellular] + Threonyl-Tyrosyl-Methionine [extracellular] → H+ [cytosol] + Threonyl-Tyrosyl-Methionine [cytosol]
   Genes: SLC15A1 or SLC15A2 Closed in the default model.

3155. Transport of TrpAlaPro, Extracellular
   H+ [extracellular] + Tryptophanyl-Alanyl-Proline [extracellular] → H+ [cytosol] + Tryptophanyl-Alanyl-Proline [cytosol]
   Genes: SLC15A1 or SLC15A2 Closed in the default model.

3156. Transport of TrpArgAla, Extracellular
   H+ [extracellular] + Tryptophanyl-Arginyl-Alanine [extracellular] → H+ [cytosol] + Tryptophanyl-Arginyl-Alanine [cytosol]
   Genes: SLC15A1 or SLC15A2 Closed in the default model.

3157. Transport of TrpAspAsp, Extracellular
   H+ [extracellular] + Tryptophanyl-Aspartyl-Aspartate [extracellular] → H+ [cytosol] + Tryptophanyl-Aspartyl-Aspartate [cytosol]
   Genes: SLC15A1 or SLC15A2 Closed in the default model.

3158. Transport of TrpGlnGln, Extracellular
   H+ [extracellular] + Tryptophanyl-Glutaminyl-Glutamine [extracellular] → H+ [cytosol] + Tryptophanyl-Glutaminyl-Glutamine [cytosol]
   Genes: SLC15A1 or SLC15A2 Closed in the default model.

3159. Transport of TrpGluGly, Extracellular
   H+ [extracellular] + Tryptophanyl-Glutamyl-Glycine [extracellular] → H+ [cytosol] + Tryptophanyl-Glutamyl-Glycine [cytosol]
   Genes: SLC15A1 or SLC15A2 Closed in the default model.

3160. Transport of TrpGluLeu, Extracellular
   H+ [extracellular] + Tryptophanyl-Glutamyl-Leucine [extracellular] → H+ [cytosol] + Tryptophanyl-Glutamyl-Leucine [cytosol]
   Genes: SLC15A1 or SLC15A2 Closed in the default model.

3161. Transport of TrpGluPro, Extracellular
   H+ [extracellular] + Tryptophanyl-Glutamyl-Proline [extracellular] → H+ [cytosol] + Tryptophanyl-Glutamyl-Proline [cytosol]
   Genes: SLC15A1 or SLC15A2 Closed in the default model.

3162. Transport of TrpGlutyr, Extracellular
   H+ [extracellular] + Tryptophanyl-Glutamyl-Tyrosine [extracellular] → H+ [cytosol] + Tryptophanyl-Glutamyl-Tyrosine [cytosol]
   Genes: SLC15A1 or SLC15A2 Closed in the default model.

3163. Transport of TrpGlyLeu, Extracellular
   H+ [extracellular] + Tryptophanyl-Glycyl-Leucine [extracellular] → H+ [cytosol] + Tryptophanyl-Glycyl-Leucine [cytosol]
   Genes: SLC15A1 or SLC15A2 Closed in the default model.

3164. Transport of TrpGlyPhe, Extracellular
   H+ [extracellular] + Tryptophanyl-Glycyl-Phenylalanine [extracellular] → H+ [cytosol] + Tryptophanyl-Glycyl-Phenylalanine [cytosol]
   Genes: SLC15A1 or SLC15A2 Closed in the default model.

3165. Transport of TrpGlyVal, Extracellular
   H+ [extracellular] + Tryptophanyl-Glycyl-Valine [extracellular] → H+ [cytosol] + Tryptophanyl-Glycyl-Valine [cytosol]
   Genes: SLC15A1 or SLC15A2 Closed in the default model.

3166. Transport of TrpHisMet, Extracellular
   H+ [extracellular] + Tryptophanyl-Histidyl-Methionine [extracellular] → H+ [cytosol] + Tryptophanyl-Histidyl-Methionine [cytosol]
   Genes: SLC15A1 or SLC15A2 Closed in the default model.

3167. Transport of TrpIleLys, Extracellular
   H+ [extracellular] + Tryptophanyl-Isoleucyl-Lysine [extracellular] → H+ [cytosol] + Tryptophanyl-Isoleucyl-Lysine [cytosol]
   Genes: SLC15A1 or SLC15A2 Closed in the default model.

3168. Transport of TrpIleTrp, Extracellular
   H+ [extracellular] + Tryptophanyl-Isoleucyl-Tryptophan [extracellular] → H+ [cytosol] + Tryptophanyl-Isoleucyl-Tryptophan [cytosol]
   Genes: SLC15A1 or SLC15A2 Closed in the default model.

3169. Transport of TrpLeuVal, Extracellular
   H+ [extracellular] + Tryptophanyl-Leucyl-Valine [extracellular] → H+ [cytosol] + Tryptophanyl-Leucyl-Valine [cytosol]
   Genes: SLC15A1 or SLC15A2 Closed in the default model.

3170. Transport of TrpLys, Extracellular
   H+ [extracellular] + Tryptophanyl-Lysine [extracellular] → H+ [cytosol] + Tryptophanyl-Lysine [cytosol]
   Genes: SLC15A1 or SLC15A2 Closed in the default model.

3171. Transport of TrpMetArg, Extracellular
   H+ [extracellular] + Tryptophanyl-Methionyl-Arginine [extracellular] → H+ [cytosol] + Tryptophanyl-Methionyl-Arginine [cytosol]
   Genes: SLC15A1 or SLC15A2 Closed in the default model.

3172. Transport of TrpMetVal, Extracellular
   H+ [extracellular] + Tryptophanyl-Methionyl-Valine [extracellular] → H+ [cytosol] + Tryptophanyl-Methionyl-Valine [cytosol]
   Genes: SLC15A1 or SLC15A2 Closed in the default model.

3173. Transport of TrpPhe, Extracellular
   H+ [extracellular] + Tryptophanyl-Phenylalanine [extracellular] → H+ [cytosol] + Tryptophanyl-Phenylalanine [cytosol]
   Genes: SLC15A1 or SLC15A2 Closed in the default model.

3174. Transport of TrpProGly, Extracellular
   H+ [extracellular] + Tryptophanyl-Prolyl-Glycine [extracellular] → H+ [cytosol] + Tryptophanyl-Prolyl-Glycine [cytosol]
   Genes: SLC15A1 or SLC15A2 Closed in the default model.

3175. Transport of TrpProLeu, Extracellular
   H+ [extracellular] + Tryptophanyl-Prolyl-Leucine [extracellular] → H+ [cytosol] + Tryptophanyl-Prolyl-Leucine [cytosol]
   Genes: SLC15A1 or SLC15A2 Closed in the default model.

3176. Transport of TrpProVal, Extracellular
   H+ [extracellular] + Tryptophanyl-Prolyl-Valine [extracellular] → H+ [cytosol] + Tryptophanyl-Prolyl-Valine [cytosol]
   Genes: SLC15A1 or SLC15A2 Closed in the default model.

3177. Transport of TrpSertyr, Extracellular
   H+ [extracellular] + Tryptophanyl-Seryl-Tyrosine [extracellular] → H+ [cytosol] + Tryptophanyl-Seryl-Tyrosine [cytosol]
   Genes: SLC15A1 or SLC15A2 Closed in the default model.

3178. Transport of TrpThrGlu, Extracellular
   H+ [extracellular] + Tryptophanyl-Threonyl-Glutamate [extracellular] → H+ [cytosol] + Tryptophanyl-Threonyl-Glutamate [cytosol]
   Genes: SLC15A1 or SLC15A2 Closed in the default model.

3179. Transport of TrpThrIle, Extracellular
   H+ [extracellular] + Tryptophanyl-Threonyl-Isoleucine [extracellular] → H+ [cytosol] + Tryptophanyl-Threonyl-Isoleucine [cytosol]
   Genes: SLC15A1 or SLC15A2 Closed in the default model.

3180. Transport of TrpThrtyr, Extracellular
   H+ [extracellular] + Tryptophanyl-Threonyl-Tyrosine [extracellular] → H+ [cytosol] + Tryptophanyl-Threonyl-Tyrosine [cytosol]
   Genes: SLC15A1 or SLC15A2 Closed in the default model.

3181. Transport of TrptyrGln, Extracellular
   H+ [extracellular] + Tryptophanyl-Tyrosyl-Glutamine [extracellular] → H+ [cytosol] + Tryptophanyl-Tyrosyl-Glutamine [cytosol]
   Genes: SLC15A1 or SLC15A2 Closed in the default model.

3182. Transport of Trptyrtyr, Extracellular
   H+ [extracellular] + Tryptophanyl-Tyrosyl-Tyrosine [extracellular] → H+ [cytosol] + Tryptophanyl-Tyrosyl-Tyrosine [cytosol]
   Genes: SLC15A1 or SLC15A2 Closed in the default model.

3183. Transport of TrpValAsp, Extracellular
   H+ [extracellular] + Tryptophanyl-Valyl-Aspartate [extracellular] → H+ [cytosol] + Tryptophanyl-Valyl-Aspartate [cytosol]
   Genes: SLC15A1 or SLC15A2 Closed in the default model.

3184. Transport of TyrAla, Extracellular
   H+ [extracellular] + Tyrosyl-Alanine [extracellular] → H+ [cytosol] + Tyrosyl-Alanine [cytosol]
   Genes: SLC15A1 or SLC15A2 Closed in the default model.

3185. Transport of TyrAlaPhe, Extracellular
   H+ [extracellular] + Tyrosyl-Alaninyl-Phenylalanine [extracellular] → H+ [cytosol] + Tyrosyl-Alaninyl-Phenylalanine [cytosol]
   Genes: SLC15A1 or SLC15A2 Closed in the default model.

3186. Transport of TyrArgGlu, Extracellular
   H+ [extracellular] + Tyrosyl-Arginyl-Glutamate [extracellular] → H+ [cytosol] + Tyrosyl-Arginyl-Glutamate [cytosol]
   Genes: SLC15A1 or SLC15A2 Closed in the default model.

3187. Transport of TyrArgSer, Extracellular
   H+ [extracellular] + Tyrosyl-Arginyl-Serine [extracellular] → H+ [cytosol] + Tyrosyl-Arginyl-Serine [cytosol]
   Genes: SLC15A1 or SLC15A2 Closed in the default model.

3188. Transport of TyrAspArg, Extracellular
   H+ [extracellular] + Tyrosyl-Aspartyl-Arginine [extracellular] → H+ [cytosol] + Tyrosyl-Aspartyl-Arginine [cytosol]
   Genes: SLC15A1 or SLC15A2 Closed in the default model.

3189. Transport of TyrCysGly, Extracellular
   H+ [extracellular] + Tyrosyl-Cysteinyl-Glycine [extracellular] → H+ [cytosol] + Tyrosyl-Cysteinyl-Glycine [cytosol]
   Genes: SLC15A1 or SLC15A2 Closed in the default model.

3190. Transport of TyrCysThr, Extracellular
   H+ [extracellular] + Tyrosyl-Cysteinyl-Threonine [extracellular] → H+ [cytosol] + Tyrosyl-Cysteinyl-Threonine [cytosol]
   Genes: SLC15A1 or SLC15A2 Closed in the default model.

3191. Transport of TyrGlu, Extracellular
   H+ [extracellular] + Tyrosyl-Glutamate [extracellular] → H+ [cytosol] + Tyrosyl-Glutamate [cytosol]
   Genes: SLC15A1 or SLC15A2 Closed in the default model.

3192. Transport of TyrLeuArg, Extracellular
   H+ [extracellular] + Tyrosyl-Leucyl-Arginine [extracellular] → H+ [cytosol] + Tyrosyl-Leucyl-Arginine [cytosol]
   Genes: SLC15A1 or SLC15A2 Closed in the default model.

3193. Transport of TyrPhetyr, Extracellular
   H+ [extracellular] + Tyrosyl-Phenylalanyl-Tyrosine [extracellular] → H+ [cytosol] + Tyrosyl-Phenylalanyl-Tyrosine [cytosol]
   Genes: SLC15A1 or SLC15A2 Closed in the default model.

3194. Transport of TyrThr, Extracellular
   H+ [extracellular] + Tyrosyl-Threonine [extracellular] → H+ [cytosol] + Tyrosyl-Threonine [cytosol]
   Genes: SLC15A1 or SLC15A2 Closed in the default model.

3195. Transport of TyrTrpPhe, Extracellular
   H+ [extracellular] + Tyrosyl-Tryptophanyl-Phenylalanine [extracellular] → H+ [cytosol] + Tyrosyl-Tryptophanyl-Phenylalanine [cytosol]
   Genes: SLC15A1 or SLC15A2 Closed in the default model.

3196. Transport of Tyrtyr, Extracellular
   H+ [extracellular] + Tyrosyl-Tyrosine [extracellular] → H+ [cytosol] + Tyrosyl-Tyrosine [cytosol]
   Genes: SLC15A1 or SLC15A2 Closed in the default model.

3197. Transport of TyrValMet, Extracellular
   H+ [extracellular] + Tyrosyl-Valyl-Methionine [extracellular] → H+ [cytosol] + Tyrosyl-Valyl-Methionine [cytosol]
   Genes: SLC15A1 or SLC15A2 Closed in the default model.

3198. Transport of ValArgGly, Extracellular
   H+ [extracellular] + Valyl-Arginyl-Glycine [extracellular] → H+ [cytosol] + Valyl-Arginyl-Glycine [cytosol]
   Genes: SLC15A1 or SLC15A2 Closed in the default model.

3199. Transport of ValHisAsn, Extracellular
   H+ [extracellular] + Valyl-Histidyl-Asparagine [extracellular] → H+ [cytosol] + Valyl-Histidyl-Asparagine [cytosol]
   Genes: SLC15A1 or SLC15A2 Closed in the default model.

3200. Transport of ValLeuPhe, Extracellular
   H+ [extracellular] + Valyl-Leucyl-Phenylalanine [extracellular] → H+ [cytosol] + Valyl-Leucyl-Phenylalanine [cytosol]
   Genes: SLC15A1 or SLC15A2 Closed in the default model.

3201. Transport of ValLystyr, Extracellular
   H+ [extracellular] + Valyl-Lysyl-Tyrosine [extracellular] → H+ [cytosol] + Valyl-Lysyl-Tyrosine [cytosol]
   Genes: SLC15A1 or SLC15A2 Closed in the default model.

3202. Transport of ValPheArg, Extracellular
   H+ [extracellular] + Valyl-Phenylalanyl-Arginine [extracellular] → H+ [cytosol] + Valyl-Phenylalanyl-Arginine [cytosol]
   Genes: SLC15A1 or SLC15A2 Closed in the default model.

3203. Transport of ValProTrp, Extracellular
   H+ [extracellular] + Valyl-Prolyl-Tryptophan [extracellular] → H+ [cytosol] + Valyl-Prolyl-Tryptophan [cytosol]
   Genes: SLC15A1 or SLC15A2 Closed in the default model.

3204. Transport of ValSerArg, Extracellular
   H+ [extracellular] + Valyl-Seryl-Arginine [extracellular] → H+ [cytosol] + Valyl-Seryl-Arginine [cytosol]
   Genes: SLC15A1 or SLC15A2 Closed in the default model.

3205. Transport of ValTrpPhe, Extracellular
   H+ [extracellular] + Valyl-Tryptophanyl-Phenylalanine [extracellular] → H+ [cytosol] + Valyl-Tryptophanyl-Phenylalanine [cytosol]
   Genes: SLC15A1 or SLC15A2 Closed in the default model.

3206. Transport of ValTrpVal, Extracellular
   H+ [extracellular] + Valyl-Tryptophanyl-Valine [extracellular] → H+ [cytosol] + Valyl-Tryptophanyl-Valine [cytosol]
   Genes: SLC15A1 or SLC15A2 Closed in the default model.

3207. Transport of ValVal, Extracellular
   H+ [extracellular] + Valyl-Valine [extracellular] → H+ [cytosol] + Valyl-Valine [cytosol]
   Genes: SLC15A1 or SLC15A2 Closed in the default model.

3208. Transport of TrpGlyAsp, Extracellular
   H+ [extracellular] + Tryptophanyl-Glycyl-Aspartate [extracellular] → H+ [cytosol] + Tryptophanyl-Glycyl-Aspartate [cytosol]
   Genes: SLC15A1 or SLC15A2 Closed in the default model.

3209. Transport of 1-Gamma-Linolenoyl-Cholesterol, Cholesterol-Ester (18:3, Delta 6, 9, 12)
   1-Gamma-Linolenoyl-Cholesterol, Cholesterol-Ester (18:3, Delta 6, 9, 12) [extracellular] → 1-Gamma-Linolenoyl-Cholesterol, Cholesterol-Ester (18:3, Delta 6, 9, 12) [cytosol] Closed in the default model.

3210. Intracellular Transport of 1-Gamma-Linolenoyl-Cholesterol, Cholesterol-Ester (18:3, Delta 6, 9, 12)
   1-Gamma-Linolenoyl-Cholesterol, Cholesterol-Ester (18:3, Delta 6, 9, 12) [cytosol] → 1-Gamma-Linolenoyl-Cholesterol, Cholesterol-Ester (18:3, Delta 6, 9, 12) [lysosome] Closed in the default model.

3211. Transport of 1-Gamma-Linolenoyl-Cholesterol, Cholesterol-Ester (18:2, Delta 9, 12)
   1-Linoleoyl-Cholesterol, Cholesterol-Ester (18:2, Delta 9, 12) [extracellular] → 1-Linoleoyl-Cholesterol, Cholesterol-Ester (18:2, Delta 9, 12) [cytosol] Closed in the default model.

3212. Intracellular Transport of 1-Linoleoyl-Cholesterol, Cholesterol-Ester (18:2, Delta 9, 12)
   1-Linoleoyl-Cholesterol, Cholesterol-Ester (18:2, Delta 9, 12) [cytosol] → 1-Linoleoyl-Cholesterol, Cholesterol-Ester (18:2, Delta 9, 12) [lysosome] Closed in the default model.

3213. Transport of 1-Vaccenoyl-Cholesterol, Cholesterol-Ester (18:1, Delta 11)
   1-Vaccenoyl-Cholesterol, Cholesterol-Ester (18:1, Delta 11) [extracellular] → 1-Vaccenoyl-Cholesterol, Cholesterol-Ester (18:1, Delta 11) [cytosol] Closed in the default model.

3214. Intracellular Transport of 1-Vaccenoyl-Cholesterol, Cholesterol-Ester (18:1, Delta 11)
   1-Vaccenoyl-Cholesterol, Cholesterol-Ester (18:1, Delta 11) [cytosol] → 1-Vaccenoyl-Cholesterol, Cholesterol-Ester (18:1, Delta 11) [lysosome] Closed in the default model.

3215. Transport of 1-Timnodnoyl-Cholesterol, Cholesterol-Ester (20:5, Delta 5, 8, 11, 14, 17)
   1-Timnodnoyl-Cholesterol, Cholesterol-Ester (20:5, Delta 5,8,11,14,17) [extracellular] → 1-Timnodnoyl-Cholesterol, Cholesterol-Ester (20:5, Delta 5,8,11,14,17) [cytosol] Closed in the default model.

3216. Intracellular Transport of 1-Timnodnoyl-Cholesterol, Cholesterol-Ester (20:5, Delta 5, 8, 11, 14, 17)
   1-Timnodnoyl-Cholesterol, Cholesterol-Ester (20:5, Delta 5,8,11,14,17) [cytosol] → 1-Timnodnoyl-Cholesterol, Cholesterol-Ester (20:5, Delta 5,8,11,14,17) [lysosome] Closed in the default model.

3217. Transport of Cholesteryl Arachidonate, Cholesterol-Ester (20:4, Delta 5, 8, 11, 14)
   Cholesteryl Arachidonate, Cholesterol-Ester (20:4, Delta 5,8,11,14) [extracellular] → Cholesteryl Arachidonate, Cholesterol-Ester (20:4, Delta 5,8,11,14) [cytosol] Closed in the default model.

3218. Intracellular Transport of Cholesteryl Arachidonate, Cholesterol-Ester (20:4, Delta 5, 8, 11, 14)
   Cholesteryl Arachidonate, Cholesterol-Ester (20:4, Delta 5,8,11,14) [cytosol] → Cholesteryl Arachidonate, Cholesterol-Ester (20:4, Delta 5,8,11,14) [lysosome] Closed in the default model.

3219. Transport of Cholesteryl Docosahexanoate, Cholesterol-Ester (22:6, Delta 4, 7, 10, 13, 16, 19)
   Cholesteryl Docosahexanoate, Cholesterol-Ester (22:6, Delta 4,7,10,13,16,19) [extracellular] → Cholesteryl Docosahexanoate, Cholesterol-Ester (22:6, Delta 4,7,10,13,16,19) [cytosol] Closed in the default model.

3220. Intracellular Transport of Cholesteryl Docosahexanoate, Cholesterol-Ester (22:6, Delta 4, 7, 10, 13, 16, 19)
   Cholesteryl Docosahexanoate, Cholesterol-Ester (22:6, Delta 4,7,10,13,16,19) [cytosol] → Cholesteryl Docosahexanoate, Cholesterol-Ester (22:6, Delta 4,7,10,13,16,19) [lysosome] Closed in the default model.

3221. Transport of 3-Hydroxy Butyryl Carnitine
   3-Hydroxy Butyryl Carnitine [extracellular] ⇌ 3-Hydroxy Butyryl Carnitine [cytosol]

3222. Transport of 3-Hydroxydodecanoylcarnitine
   3-Hydroxydodecanoylcarnitine [extracellular] ⇌ 3-Hydroxydodecanoylcarnitine [cytosol]

3223. Transport of 3-Hydroxydecanoylcarnitine
   3-Hydroxydecanoylcarnitine [extracellular] ⇌ 3-Hydroxydecanoylcarnitine [cytosol]

3224. Transport of 3-Hydroxyhexadecenoylcarnitine
   3-Hydroxyhexadecenoylcarnitine [extracellular] ⇌ 3-Hydroxyhexadecenoylcarnitine [cytosol]

3225. Transport of 3-Hydroxyhexadecanoylcarnitine
   3-Hydroxyhexadecanoylcarnitine [extracellular] ⇌ 3-Hydroxyhexadecanoylcarnitine [cytosol]

3226. Transport of 3-Hydroxy-Isovaleryl Carnitine
   3-Hydroxy-Isovaleryl Carnitine [extracellular] ⇌ 3-Hydroxy-Isovaleryl Carnitine [cytosol]

3227. Transport of 3-Hydroxyoctadecadienoylcarnitine
   3-Hydroxyoctadecadienoylcarnitine [extracellular] ⇌ 3-Hydroxyoctadecadienoylcarnitine [cytosol]

3228. Transport of 3-Hydroxyoctadecanoyl Carnitine
   3-Hydroxyoctadecanoyl Carnitine [extracellular] ⇌ 3-Hydroxyoctadecanoyl Carnitine [cytosol]

3229. Transport of 3-Hydroxy-Octadecenoyl Carnitine
   3-Hydroxy-Octadecenoyl Carnitine [extracellular] → 3-Hydroxy-Octadecenoyl Carnitine [cytosol] Closed in the default model.

3230. Transport of 3-Hydroxy-Tetradecanoyl Carnitine
   3-Hydroxy-Tetradecanoyl Carnitine [extracellular] ⇌ 3-Hydroxy-Tetradecanoyl Carnitine [cytosol]

3231. Transport of 3-Hydroxy Tetradecenoyl-7-Carnitine
   3-Hydroxy Tetradecenoyl-7-Carnitine [extracellular] ⇌ 3-Hydroxy Tetradecenoyl-7-Carnitine [cytosol]

3232. Transport of 3-Hydroxy Trans7, 10-Hexadecadienoyl Carnitine
   3-Hydroxy Trans7,10-Hexadecadienoyl Carnitine [extracellular] → 3-Hydroxy Trans7,10-Hexadecadienoyl Carnitine [cytosol] Closed in the default model.

3233. Transport of 3-Hydroxy Trans5, 8Tetradecadienoyl Carnitine
   3-Hydroxy Trans5,8Tetradecadienoyl Carnitine [extracellular] ⇌ 3-Hydroxy Trans5,8Tetradecadienoyl Carnitine [cytosol]

3234. Transport of Decenoyl Carnitine
   Decenoyl Carnitine [extracellular] → Decenoyl Carnitine [cytosol] Closed in the default model.

3235. Transport of Decanoyl Carnitine
   Decanoyl Carnitine [extracellular] ⇌ Decanoyl Carnitine [cytosol]

3236. Transport of Sebacoyl Carnitine
   Sebacoyl Carnitine [extracellular] ⇌ Sebacoyl Carnitine [cytosol]

3237. Transport of Dodecanedioyl Carnitine
   Dodecanedioyl Carnitine [extracellular] ⇌ Dodecanedioyl Carnitine [cytosol]

3238. Transport of Hexadecanedioic Acid Mono-L-Carnitine Ester
   Hexadecanedioic Acid Mono-L-Carnitine Ester [extracellular] ⇌ Hexadecanedioic Acid Mono-L-Carnitine Ester [cytosol]

3239. Transport of Malonyl Carnitine
   Malonyl Carnitine [extracellular] → Malonyl Carnitine [cytosol] Closed in the default model.

3240. Transport of Succinyl Carnitine
   Succinyl Carnitine [extracellular] → Succinyl Carnitine [cytosol] Closed in the default model.

3241. Transport of Tiglyl Carnitine
   Tiglyl Carnitine [extracellular] ⇌ Tiglyl Carnitine [cytosol]

3242. Transport of Glutaryl Carnitine
   Glutaryl Carnitine [extracellular] ⇌ Glutaryl Carnitine [cytosol]

3243. Transport of Adipoyl Carnitine
   Adipoyl Carnitine [extracellular] ⇌ Adipoyl Carnitine [cytosol]

3244. Transport of Octenoyl Carnitine
   Octenoyl Carnitine [extracellular] → Octenoyl Carnitine [cytosol] Closed in the default model.

3245. Transport of Octanoyl Carnitine
   L-octanoylcarnitine [extracellular] → L-octanoylcarnitine [cytosol] Closed in the default model.

3246. Transport of Suberyl Carnitine
   Suberyl Carnitine [extracellular] ⇌ Suberyl Carnitine [cytosol]

3247. Transport of Lauroyl Carnitine
   Lauroyl Carnitine [extracellular] → Lauroyl Carnitine [cytosol] Closed in the default model.

3248. Transport of Dodecenoyl Carnitine
   Dodecenoyl Carnitine [extracellular] → Dodecenoyl Carnitine [cytosol] Closed in the default model.

3249. Transport of Decadienoyl Carnitine
   Decadienoyl Carnitine [extracellular] → Decadienoyl Carnitine [cytosol] Closed in the default model.

3250. Transport of Isovaleryl Carnitine
   Isovaleryl Carnitine [extracellular] ⇌ Isovaleryl Carnitine [cytosol]

3251. Transport of Tetradecadienoyl Carnitine
   Tetradecadienoyl Carnitine [extracellular] → Tetradecadienoyl Carnitine [cytosol] Closed in the default model.

3252. Transport of Tetradecenoyl Carnitine
   Tetradecenoyl Carnitine [extracellular] → Tetradecenoyl Carnitine [cytosol] Closed in the default model.

3253. Intracellular Transport for Benzoyl-Glycine
   hippurate [mitochondria] → hippurate [cytosol] Closed in the default model.

3254. Transport of Hippurate (Benzoylglycine), Extracellular
   hippurate [cytosol] ⇌ hippurate [extracellular]

3255. Transport of Phenylacetylglycine, Mitochondrial
   phenylacetylglycine [mitochondria] → phenylacetylglycine [cytosol] Closed in the default model.

3256. Transport of phenylacetylglycine
   phenylacetylglycine [cytosol] → phenylacetylglycine [extracellular]
   Evidence: PMID 19072164 Closed in the default model.

3257. Transport of Hexanoate (N-C6:0), Mitochondrial
   Hexanoate (N-C6:0) [mitochondria] → Hexanoate (N-C6:0) [cytosol] Closed in the default model.

3258. Transport of Hexanoate (N-C6:0), Extracellular
   Hexanoate (N-C6:0) [cytosol] → Hexanoate (N-C6:0) [extracellular] Closed in the default model.

3259. Transport of Hexanoate (N-C6:0), Peroxisome
   Hexanoate (N-C6:0) [peroxisome] → Hexanoate (N-C6:0) [cytosol] Closed in the default model.

3260. Intracellular Transport of Pacald
   phenylacetaldehyde [cytosol] → phenylacetaldehyde [mitochondria] Closed in the default model.

3261. Transport of Homocystine
   L-Homocystine [cytosol] ⇌ L-Homocystine [extracellular]

3262. 3-Methoxytyramine Secretion via Secretory Vesicle (ATP Driven)
   3 3-methoxytyramine [cytosol] + 2 ATP [cytosol] + 2 H2O [cytosol] → 2 ADP [cytosol] + 2 H+ [cytosol] + 2 Pi [cytosol] + 3 3-methoxytyramine [extracellular]
   Evidence: PMID 21749716 Closed in the default model.

3263. Homocysteine Transport, Extracellular
   homocysteine [extracellular] ⇌ homocysteine [cytosol]
   Evidence: PMID 21749716

3264. Proton Diffusion
   H+ [extracellular] → H+ [cytosol]
   Evidence: PMID 21749716 Closed in the default model.

3265. Thiamine Monophosphate Transport (Passive - Red Blood Cell)
   thiamin-P [extracellular] → thiamin-P [cytosol]
   Evidence: PMID 21749716 Closed in the default model.

3266. Core4 (Mucin O-Glycan) Export
   core 4 [Golgi apparatus] → core 4 [extracellular]
   Evidence: PMID 25901891 Closed in the default model.

3267. Core5 (Mucin O-Glycan) Export
   core 5 [Golgi apparatus] → core 5 [extracellular]
   Evidence: PMID 25901891 Closed in the default model.

3268. Core7 (Mucin O-Glycan) Export
   core 7 [Golgi apparatus] → core 7 [extracellular]
   Evidence: PMID 25901891 Closed in the default model.

3269. Core8 (Mucin O-Glycan) Export
   core 8 [Golgi apparatus] → core 8 [extracellular]
   Evidence: PMID 25901891 Closed in the default model.

3270. Dst_Antigen (Mucin O-Glycan) Export
   disialyl-T antigen [Golgi apparatus] → disialyl-T antigen [extracellular]
   Evidence: PMID 25901891

3271. De-Fuc Form of Pa6 (W/O Peptide Linkage) Transport, Lysosome to Extracellular
   de-Fuc form of PA6 (wo peptide linkage) [extracellular] → de-Fuc form of PA6 (wo peptide linkage) [cytosol]
   Evidence: PMID 25901891 Closed in the default model.

3272. Stn_Antigen (Mucin O-Glycan) Export
   sialyl-Tn antigen [Golgi apparatus] → sialyl-Tn antigen [extracellular]
   Evidence: PMID 25901891

3273. Transport of F1Alpha, Lysosomal, EC 6.2.1.2
   F1alpha [extracellular] ⇌ F1alpha [lysosome]

3274. Transport of F1Alpha, Golgi Apparatus
   F1alpha [extracellular] ⇌ F1alpha [Golgi apparatus]

3275. MAR08259
   F1alpha [Golgi apparatus] → F1alpha [lysosome] Closed in the default model.

3276. Transport of gncore  1, Golgi Apparatus
   glcnac-alpha-1,4-core 1 [Golgi apparatus] → glcnac-alpha-1,4-core 1 [cytosol] Closed in the default model.

3277. Extracellular Transport of gncore  1
   glcnac-alpha-1,4-core 1 [cytosol] → glcnac-alpha-1,4-core 1 [extracellular] Closed in the default model.

3278. Transport of 3-(4-Hydroxyphenyl)Lactate, Mitochondrial
   4-hydroxyphenyllactate [cytosol] + H+ [cytosol] ⇌ H+ [mitochondria] + 4-hydroxyphenyllactate [mitochondria]

3279. Transport of 3-Hydroxy-Isobutyrate, Mitochondrial
   3-hydroxyisobutyrate [mitochondria] → 3-hydroxyisobutyrate [cytosol]

3280. Transport of 3-Hydroxy-2-Methylpropanoate, Diffusion, EC 3.1.1.4
   3-hydroxyisobutyrate [cytosol] ⇌ 3-hydroxyisobutyrate [extracellular]

3281. Transport of 3-Hydroxypropionate, Mitochondrial
   hydracrylate [cytosol] ⇌ hydracrylate [mitochondria]

3282. Transport of N-Acetyl-L-Glutamate, Mitochondrial, EC 6.2.1.2
   N-acetyl-L-glutamate [cytosol] ⇌ N-acetyl-L-glutamate [mitochondria]

3283. Transport of L-Homoserine, Mitochondrial
   homoserine [mitochondria] → homoserine [cytosol] Closed in the default model.

3284. Transport of Phosphatidyl Glycerol Phosphate, Mitochondrial, EC 6.2.1.2
   PGP-CL pool [mitochondria] ⇌ PGP-CL pool [cytosol]

3285. Transport of O-Methylhippurate, Extracellular
   O-methylhippurate [cytosol] ⇌ O-methylhippurate [extracellular]
   Evidence: PMID 4436409

3286. Transport of Prostaglandin E2, Mitochondrial
   prostaglandin E2 [mitochondria] → prostaglandin E2 [cytosol] Closed in the default model.

3287. Transport of 5Alpha-Cholest-7-En-3Beta-Ol, Endoplasmatic Reticulum
   lathosterol [cytosol] ⇌ lathosterol [endoplasmic reticulum]

3288. Transport of Phosphatidylglycerol, Endoplasmatic Reticulum
   PG-CL pool [mitochondria] ⇌ PG-CL pool [cytosol]

3289. Phosphatidylglycerol Transport, EC 3.1.3.18
   PG-CL pool [extracellular] ⇌ PG-CL pool [cytosol]
   Evidence: PMID 2164460, 6290284

3290. Phosphatidylglycerol Transport by ABCa3
   ATP [cytosol] + H2O [cytosol] + PG-CL pool [cytosol] → ADP [cytosol] + H+ [cytosol] + Pi [cytosol] + PG-CL pool [extracellular]
   Genes: ABCA3 Closed in the default model.

3291. Transport of Phosphorylase-Limit Dextrin
   glycogenin G4G4 [cytosol] ⇌ glycogenin G4G4 [extracellular]

3292. Transport of 3Alpha, 7Alpha-Dihydroxy-5Beta-Cholestanate, Active Transport
   3alpha,7alpha-dihydroxy-5beta-cholestanate [cytosol] + ATP [cytosol] + H2O [cytosol] → ADP [cytosol] + H+ [cytosol] + Pi [cytosol] + 3alpha,7alpha-dihydroxy-5beta-cholestanate [extracellular]
   Genes: ABCB11 or ABCC3 or ABCC11
   Evidence: PMID 19498215 Closed in the default model.

3293. Transport of 3Alpha, 7Alpha-Dihydroxy-5Beta-Cholestanate, Sodium Symport
   3alpha,7alpha-dihydroxy-5beta-cholestanate [cytosol] + Na+ [cytosol] ⇌ Na+ [extracellular] + 3alpha,7alpha-dihydroxy-5beta-cholestanate [extracellular]
   Genes: SLC10A1
   Evidence: PMID 19498215

Subsystem: Transport reactions